One subsystem of Path2Models BMID000000142209, a genome-scale metabolic model of Shimwellia blattae (strain ATCC 29907 / DSM 4481 / JCM 1650 / NBRC 105725 / CDC 9005-74): 14 reactions and 15 genes.
The model assigns no subsystems; reactions are grouped by the KEGG pathway of their KEGG reaction, so a group may be only a fragment of its pathway. Arrows are two-way because the pipeline did not curate directions.

1. O3-acetyl-L-serine:hydrogen-sulfide 2-amino-2-carboxyethyltransferase, EC 2.5.1.47, 2.5.1.49, 2.5.1.65, 4.2.99.8
   acetate + L-cysteine zwitterion <=> O-acetyl-L-serine zwitterion + hydrogen sulfide  (intracellular)
   Genes: EBL_c10980 or EBL_c11020 or EBL_c28750

2. acetyl-CoA:L-serine O-acetyltransferase, EC 2.3.1.30
   CoA + O-acetyl-L-serine zwitterion <=> acetyl-CoA(4-) + L-serine  (intracellular)
   Genes: EBL_c38840

3. O4-succinyl-L-homoserine:hydrogen sulfide S-(3-amino-3-carboxypropyl)transferase, EC 2.5.1.-, 2.5.1.48, 4.2.99.9
   O-succinyl-L-homoserinate(1-) + hydrogen sulfide <=> homocysteine zwitterion + succinate(2-)  (intracellular)
   Genes: EBL_c38540

4. Taurine, 2-oxoglutarate:O2 oxidoreductase (sulfite-forming), EC 1.14.11.17
   CO(2) + ammonioacetaldehyde + succinate(2-) + HSO(3)(-) <=> 2-oxoglutarate + taurine + dioxygen  (intracellular)
   Genes: EBL_c08890 or EBL_c27570

5. hydrogen-sulfide:NADP+ oxidoreductase, EC 1.8.1.2, 1.8.2.2
   3 H2O + 3 NADP(+) + hydrogen sulfide <=> 3 H(+) + 3 NADPH + HSO(3)(-)  (intracellular)
   Genes: EBL_c08580 or EBL_c08590

6. adenosine 3',5'-bisphosphate,sulfite:oxidized-thioredoxin oxidoreductase (3'-phosphoadenosine-5'-phosphosulfate -forming), EC 1.8.4.8
   H(+) + thioredoxin disulfide + adenosine 3',5'-bisphosphate + HSO(3)(-) <=> thioredoxin + 3'-phosphoadenosine-5'-phosphosulfate  (intracellular)
   Genes: EBL_c08600

7. ATP:adenylylsulfate 3'-phosphotransferase, EC 2.7.1.25
   H(+) + 3'-phosphoadenosine-5'-phosphosulfate + ADP <=> adenosine 5'-phosphosulfate + ATP  (intracellular)
   Genes: EBL_c08640 or EBL_c35500

8. ATP:sulfate adenylyltransferase, EC 2.7.7.4
   H(+) + ATP + sulfate <=> diphosphate(3-) + adenosine 5'-phosphosulfate  (intracellular)
   Genes: EBL_c08620 or EBL_c08630

9. 3'-Phospho-5'-adenylyl sulfate 3'-phosphohydrolase, EC 3.1.3.7
   H2O + 3'-phosphoadenosine-5'-phosphosulfate <=> adenosine 5'-phosphosulfate + phosphate  (intracellular)
   Genes: EBL_c35500 or EBL_c08640

10. ADP:sulfate adenylyltransferase, EC 2.7.7.5
   H(+) + sulfate + ADP <=> adenosine 5'-phosphosulfate + phosphate  (intracellular)
   Genes: EBL_c08620 or EBL_c08630

11. Adenylylsulfate sulfohydrolase, EC 3.6.2.1
   H2O + adenosine 5'-phosphosulfate <=> 2 H(+) + AMP + sulfate  (intracellular)
   Genes: EBL_c08620 or EBL_c08630

12. Hydrogen-sulfide:ferredoxin oxidoreductase, EC 1.8.7.1
   8 H(+) + 3 reduced ferredoxin + HSO(3)(-) <=> 3 oxidized ferredoxin + 3 H2O + hydrogen sulfide  (intracellular)
   Genes: EBL_c08580 or EBL_c08590

13. hydrogen-sulfide:acceptor oxidoreductase, EC 1.8.99.1
   3 H2O + hydrogen sulfide + an oxidized electron acceptor <=> 6 H(+) + AH2 + HSO(3)(-)  (intracellular)
   Genes: EBL_c08580 or EBL_c08590

14. Succinyl-CoA:L-homoserine O-succinyltransferase, EC 2.3.1.46
   CoA + O-succinyl-L-homoserinate(1-) <=> L-homoserine zwitterion + succinyl-CoA(5-)  (intracellular)
   Genes: EBL_c36980

Subsystem: Sulfur metabolism